SRR9275024.asm1 (Gibbons-Lab/2021_microbiome_course_data): Alanine, aspartate and glutamate metabolism
Organism: an organism or community that the file does not name
3 reactions and 2 genes.
The model file names no subsystems; reactions are grouped by the subsystem or pathway that their identifiers have in BiGG, VMH, KEGG or MetaCyc, so a group may be only a fragment of its pathway.

1. 3-Aminopropanoate 2-oxoglutarate aminotransferase (3A2OA)
   2-Oxoglutarate + Beta-Alanine <-> L-Glutamate + Malonate semialdehyde  (cytosol)
   Genes: k141_46_7

2. MSADC
   H+ + Malonate semialdehyde <-> Acetaldehyde + CO2  (cytosol)

3. Aspartate 4-decarboxylase (ASP4DC), EC 4.1.1.12
   L-Aspartate + H+ -> L-Alanine + CO2  (cytosol)
   Genes: k141_14_104
   Rhea 12621, 12622; KEGG R00397; MetaNetX MNXR96078